2774_or_mb1_mdr_rdr_dp_mb2_lib_bz_fix (JorgeAEP/JorgeEspejel_MasterThesis): Mannan Metabolism
Organism: an organism or community that the file does not name
4 reactions and 1 gene.
The model file names no subsystems; reactions are grouped by the subsystem or pathway that their identifiers have in BiGG, VMH, KEGG or MetaCyc, so a group may be only a fragment of its pathway.

1. Hydrolysis of galactomannan (GALMAN4)
   Galactomannan(n=4 repeat units mannose, alpha-1,4 man) + 3 H2O → D-Galactose + 3 D-Mannose  (cytosol)
   Genes: LFDGHD_04133
   MetaNetX MNXR99988

2. Hydrolysis of galactomannan (GALMAN6)
   Galactomannan(n=6 repeat units mannose, alpha-1,4 man) + 5 H2O → 2 D-Galactose + 4 D-Mannose  (cytosol)
   Genes: LFDGHD_04133
   MetaNetX MNXR99990

3. Hydrolysis of glucomannan (GLCMAN4)
   Glucomannan (n=4 repeat units, glc beta-1,4 man) + 3 H2O → D-Glucose + 3 D-Mannose  (cytosol)
   Genes: LFDGHD_04133
   MetaNetX MNXR100181

4. Hydrolysis of glucomannan (GLCMAN6)
   Glucomannan (n=6 repeat units, glc beta-1,4 man) + 5 H2O → 2 D-Glucose + 4 D-Mannose  (cytosol)
   Genes: LFDGHD_04133
   MetaNetX MNXR100183